AGORA2 Clostridium perfringens NCTC 8239: Reactions with no subsystem
Organism: Clostridium perfringens NCTC 8239
15 reactions and 15 genes.

1. ATP synthase (four protons for one ATP), EC 3.6.3.14
   ADP [cytosol] + 4 proton [extracellular space] + hydrogenphosphate [cytosol] -> ATP [cytosol] + Water [cytosol] + 3 proton [cytosol]
   Genes: AC7_RS02045 and AC7_RS02040 and (I6G60_RS04370 or AC7_RS02030) and unknown genes and AC7_RS02035 and unknown gene and AC7_RS02050 and unknown gene

2. flavin reductase (NAD), EC 1.5.1.36, 1.5.1.41
   proton + Nicotinamide adenine dinucleotide - reduced + Riboflavin -> Nicotinamide adenine dinucleotide + Reduced riboflavin  (cytosol)
   Genes: AC7_RS00180

3. hydrogen:ferredoxin oxidoreductase, EC 1.12.7.2
   Reduced ferredoxin -> Oxidized ferredoxin + Hydrogen  (cytosol)

4. NADH dehydrogenase (ubiquinone-8 ), EC 1.6.5.3
   proton + Nicotinamide adenine dinucleotide - reduced + Ubiquinone-8 -> Nicotinamide adenine dinucleotide + Ubiquinol-8  (cytosol)
   Genes: WP_003455722.1

5. NADH dehydrogenase (ubiquinone-8 & 3.5 protons), EC 1.6.5.3
   4.5 proton [cytosol] + Nicotinamide adenine dinucleotide - reduced [cytosol] + Ubiquinone-8 [cytosol] -> 3.5 proton [extracellular space] + Nicotinamide adenine dinucleotide [cytosol] + Ubiquinol-8 [cytosol]
   Genes: WP_003471786.1

6. NADH dehydrogenase (demethylmenaquinone-8 & 2.8 protons), EC 1.6.5.3
   2-Demethylmenaquinone 8 [cytosol] + 3.8 proton [cytosol] + Nicotinamide adenine dinucleotide - reduced [cytosol] -> 2-Demethylmenaquinol 8 [cytosol] + 2.8 proton [extracellular space] + Nicotinamide adenine dinucleotide [cytosol]
   Genes: WP_003471786.1

7. NADH dehydrogenase (demethylmenaquinone-8 & 0 protons), EC 1.6.5.3
   2-Demethylmenaquinone 8 + proton + Nicotinamide adenine dinucleotide - reduced -> 2-Demethylmenaquinol 8 + Nicotinamide adenine dinucleotide  (cytosol)
   Genes: WP_003455722.1

8. Nitrate reductase (Ubiquinol-8), EC 1.7.99.4
   2 proton [cytosol] + Nitrate [cytosol] + Ubiquinol-8 [cytosol] -> Water [cytosol] + 2 proton [extracellular space] + Nitrite [cytosol] + Ubiquinone-8 [cytosol]
   Genes: AC7_RS00055

9. nitrite Reductase (NADH), EC 1.7.1.15
   5 proton + 3 Nicotinamide adenine dinucleotide - reduced + Nitrite -> 2 Water + 3 Nicotinamide adenine dinucleotide + Ammonium  (cytosol)
   Genes: AC7_RS00050 or AC7_RS00045 or (AC7_RS00055 and unknown genes

10. Nitrite reductase (NADP), EC 1.7.1.4
   5 proton + 3 Nicotinamide adenine dinucleotide phosphate - reduced + Nitrite -> 2 Water + 3 Nicotinamide adenine dinucleotide phosphate + Ammonium  (cytosol)
   Genes: AC7_RS00050 or AC7_RS00045

11. sn-glycerol 3-phosphate:quinone oxidoreductase
   Glycerol 3-phosphate + Chinone <-> Dihydroxyacetone phosphate + Hydroquinone  (cytosol)
   Genes: AC7_RS11455 or AC7_RS05375 or AC7_RS09355

12. NADH dehydrogenase (menaquinone-8 & 0 protons), EC 1.6.5.3
   proton + Menaquinone 8 + Nicotinamide adenine dinucleotide - reduced -> Menaquinol 8 + Nicotinamide adenine dinucleotide  (cytosol)
   Genes: WP_003455722.1

13. Nitrate reductase (Menaquinol-8), EC 1.7.99.4
   2 proton [cytosol] + Menaquinol 8 [cytosol] + Nitrate [cytosol] -> Water [cytosol] + 2 proton [extracellular space] + Menaquinone 8 [cytosol] + Nitrite [cytosol]
   Genes: AC7_RS00055

14. NADH dehydrogenase (menaquinone-8 & 2 protons), EC 1.6.5.3
   3 proton [cytosol] + Menaquinone 8 [cytosol] + Nicotinamide adenine dinucleotide - reduced [cytosol] -> 2 proton [extracellular space] + Menaquinol 8 [cytosol] + Nicotinamide adenine dinucleotide [cytosol]
   Genes: WP_003471786.1

15. bio1
   0.0030965 10-Formyltetrahydrofolate + 0.0030965 2-Demethylmenaquinone 8 + 0.0030965 5-Methyltetrahydrofolate + 0.0030965 acyl carrier protein + 0.025011 Peptidoglycan polymer (n subunits) + 0.0030965 Adenosylcobalamin + 0.42793 L-alanine + 0.0030965 S-Adenosyl-L-methionine + 0.2467 L-arginine + 0.20083 L-asparagine + 0.20083 L-aspartate + 40.1102 ATP + 0.0030965 calcium(2+) + 0.0030965 Chloride + 0.010648 cardiolipin (tetraoctadecanoyl, n-C18:0) + 0.010648 cardiolipin (14-methyl-hexadecanoyl, anteiso-C17) + 0.010648 cardiolipin (15-methyl-hexadecanoyl, iso-C17) + 0.0030965 Coenzyme A + 0.0030965 Co2+ + 0.084104 CTP + 0.0030965 Cu2+ + 0.076147 L-cysteine + 0.02285 dATP + 0.0091979 dCTP + 0.0091979 dGTP + DNA replication + 0.02285 dTTP + 0.0030965 Flavin adenine dinucleotide oxidized + 0.0030965 Fe2+ + 0.0030965 Fe3+ + 0.21909 L-glutamine + 0.21909 L-glutamate + 0.50987 Glycine + 0.001806 glycerol teichoic acid (n=45), linked, unsubstituted + 0.001806 glycerol teichoic acid (n=45), linked, D-ala substituted + 0.001806 glycerol teichoic acid (n=45), linked, glucose substituted + 0.0030965 Reduced glutathione + 0.13541 GTP + 35.5403 Water + 0.079264 L-histidine + 0.2418 L-isoleucine + 0.0030965 potassium + 0.37539 L-leucine + 0.28544 L-lysine + 0.1278 L-methionine + 0.0030965 magnesium + 0.0030965 Mn2+ + 0.0030965 Menaquinone 8 + 0.0030965 Nicotinamide adenine dinucleotide + 0.0030965 Nicotinamide adenine dinucleotide phosphate + 0.010648 phosphatidylethanolamine (dioctadecanoyl, n-C18:0) + 0.010648 Phosphatidylethanolamine (14-methyl-hexadecanoyl, anteiso-C17) + 0.010648 Phosphatidylethanolamine (15-methyl-hexadecanoyl, iso-C17) + 0.010648 Phosphatidylglycerol (dioctadecanoyl, n-C18:0) + 0.010648 Phosphatidylglycerol (14-methyl-hexadecanoyl, anteiso-C17) + 0.010648 Phosphatidylglycerol (15-methyl-hexadecanoyl, iso-C17) + 0.15452 L-phenylalanine + 0.0030965 Protoheme + 0.18435 L-proline + Protein biosynthesis + 0.0030965 Putrescine + 0.0030965 Pyridoxal 5-phosphate + 0.0030965 Ubiquinone-8 + 0.0030965 Riboflavin + RNA transcription + 0.17946 L-serine + 0.0030965 Siroheme + 0.0030965 sulfate + 0.0030965 Spermidine + 0.001885 minor teichoic acid (acetylgalactosamine glucose phosphate, n=30) + 0.001806 teichuronic acid (GlcA + GalNac, 45 repeating unit) + 0.0030965 5,6,7,8-Tetrahydrofolate + 0.0030965 Thiamine diphosphate + 0.21107 L-threonine + 0.047202 L-tryptophan + 0.12068 L-tyrosine + 0.025011 Undecaprenyl diphosphate + 0.001806 UDP-D-glucuronate + 0.090832 UTP + 0.35223 L-valine + 0.0030965 Zinc -> 0.025011 Peptidoglycan polymer (n-1 subunits) + 40 ADP + 0.0030965 apoprotein + Produced biomass + 0.0030965 Cobinamide + 0.0030965 5,6-Dimethylbenzimidazole + 40 proton + 39.9969 hydrogenphosphate + 0.48462 Diphosphate  (cytosol)

Genes: AC7_RS02045, AC7_RS02040, I6G60_RS04370, AC7_RS02030, AC7_RS02035, AC7_RS02050, AC7_RS00180, WP_003455722.1, WP_003471786.1, AC7_RS00055, AC7_RS00050, AC7_RS00045, AC7_RS11455, AC7_RS05375, AC7_RS09355